Pathway: Homologous recombination - Agaricus bisporus var. bisporus H97
KEGG pathway abv03440
Organism: Agaricus bisporus var. bisporus H97 (Eukaryotes > Fungi > Basidiomycetes > Agaricomycetes)
Genes are placed on KEGG's reference pathway by orthology. The organism may not use every step.
Class: Genetic Information Processing > Replication and repair

Homologous recombination (HR) is essential for the accurate repair of DNA double-strand breaks (DSBs), potentially lethal lesions. HR takes place in the late S-G2 phase of the cell cycle and involves the generation of a single-stranded region of DNA, followed by strand invasion, formation of a Holliday junction, DNA synthesis using the intact strand as a template, branch migration and resolution. It is investigated that RecA/Rad51 family proteins play a central role. The breast cancer susceptibility protein Brca2 and the RecQ helicase BLM (Bloom syndrome mutated) are tumor suppressors that maintain genome integrity, at least in part, through HR.

Interactions and regulation (reference wiring, genes placed by orthology):
AGABI2DRAFT_113908 binds AGABI2DRAFT_191165.

Genes:
AGABI2DRAFT_209568 (AGABI2DRAFT209568): hypothetical protein [K10865]
AGABI2DRAFT_205907 (AGABI2DRAFT205907): hypothetical protein [K04728; EC 2.7.11.1]
AGABI2DRAFT_113908 (AGABI2DRAFT113908): hypothetical protein [K08775]
AGABI2DRAFT_191165 (AGABI2DRAFT191165): hypothetical protein [K10881]
AGABI2DRAFT_193885 (AGABI2DRAFT193885): hypothetical protein [K07466]
AGABI2DRAFT_190434 (AGABI2DRAFT190434): hypothetical protein [K10739]
AGABI2DRAFT_194202 (AGABI2DRAFT194202): hypothetical protein [K10740]
AGABI2DRAFT_66758 (AGABI2DRAFT66758): hypothetical protein [K10871]
AGABI2DRAFT_114184 (AGABI2DRAFT114184): hypothetical protein [K10879]
AGABI2DRAFT_183150 (AGABI2DRAFT183150): hypothetical protein [K10875; EC 5.6.2.-]
AGABI2DRAFT_204339 (AGABI2DRAFT204339): hypothetical protein [K10877; EC 5.6.2.-]
AGABI2DRAFT_186127 (AGABI2DRAFT186127): hypothetical protein [K02327; EC 2.7.7.7]
AGABI2DRAFT_183500 (AGABI2DRAFT183500): hypothetical protein [K02328]
AGABI2DRAFT_118672 (AGABI2DRAFT118672): hypothetical protein [K03504]
AGABI2DRAFT_136660 (AGABI2DRAFT136660): hypothetical protein [K03505]
AGABI2DRAFT_154568 (AGABI2DRAFT154568): hypothetical protein [K03165; EC 5.6.2.1]
